iYali_411 (rhto-GEM): Synthesis and degradation of ketone bodies
Organism: Yarrowia lipolytica
6 reactions and 5 genes.

reaction | equation | compartment | EC | gene rule | PMID
acetyl-CoA C-acetyltransferase | 2 acetyl-CoA => acetoacetyl-CoA + coenzyme A | cytoplasm | 2.3.1.9 | YALI0B08536g or YALI0E11099g | -
hydroxymethylglutaryl CoA synthase | acetoacetyl-CoA + acetyl-CoA + H2O => 3-hydroxy-3-methylglutaryl-CoA + coenzyme A + H+ | cytoplasm | 2.3.3.10 | YALI0F30481g | -
acetyl-CoA C-acetyltransferase | 2 acetyl-CoA => acetoacetyl-CoA + coenzyme A | mitochondrion | 2.3.1.9 | YALI0B08536g or YALI0E11099g | -
hydroxymethylglutaryl CoA synthase | acetoacetyl-CoA + acetyl-CoA + H2O => 3-hydroxy-3-methylglutaryl-CoA + coenzyme A + H+ | mitochondrion | 2.3.3.10 | YALI0F30481g | -
hydroxymethylglutaryl-CoA lyase | 3-hydroxy-3-methylglutaryl-CoA => acetyl-CoA + acetoacetate | mitochondrion | 4.1.3.4 | YALI0B22550g | -
succinyl-CoA:acetoacetate CoA-transferase | succinyl-CoA + acetoacetate <=> acetoacetyl-CoA + succinate | mitochondrion | 2.8.3.5 | YALI0F26587g | -